Pentose and glucuronate interconversions in an organism or community that the file does not name
Subsystem of P3_C5 (Mvgnu/glyclact), a genome-scale metabolic model of an organism or community that the file does not name. It holds 4 reactions and 3 genes.
The model file names no subsystems; reactions are grouped by the subsystem or pathway that their identifiers have in BiGG, VMH, KEGG or MetaCyc, so a group may be only a fragment of its pathway.

1. Alpha-N-arabinofuranosidase (ABFA)
   Alpha-L-Arabinan (3 subunits) + 2 H2O => 3 L-Arabinose  (extracellular space)
   Genes: BDJHCADA_05341
   MetaNetX MNXR95166

2. Arabinose reductase (ARABR), EC 1.1.1.2, 1.1.1.21
   L-Arabinose + H+ + NADPH => L Arabinitol + NADP+  (cytosol)
   Genes: BDJHCADA_04925
   MetaNetX MNXR95911

3. Ribitol transport in via proton symporter (Rbtt2)
   H+ [extracellular space] + Ribitol [extracellular space] => H+ [cytosol] + Ribitol [cytosol]
   MetaNetX MNXR104121

4. Ribitol dehydrogenase (RBTDG), EC 1.1.1.56
   NAD+ + Ribitol <=> H+ + NADH + D-Ribulose  (cytosol)
   Genes: BDJHCADA_00487
   Rhea 20053, 20054; KEGG R01895; MetaNetX MNXR103437